Lysine degradation in an organism or community that the file does not name
Subsystem of PST_model (zhaoxin1010/zhaoxin), a genome-scale metabolic model of an organism or community that the file does not name. It holds 5 reactions.
The model file names no subsystems; reactions are grouped by the subsystem or pathway that their identifiers have in BiGG, VMH, KEGG or MetaCyc, so a group may be only a fragment of its pathway.

1. Butanoyl-CoA:(acceptor) 2,3-oxidoreductase (rxn00868), EC 1.3.1.44, 1.3.8.1
   Crotonyl_CoA + H + NADH -> Butyryl_CoA + NAD  (cytosol)

2. L-Lysine carboxy-lyase (rxn00322), EC 4.1.1.18
   H + L_Lysine -> CO2 + Cadaverine  (cytosol)

3. 5-Aminopentanoate:2-oxoglutarate aminotransferase (rxn01631), EC 2.6.1.48
   2_Oxoglutarate + 5_Aminopentanoate <-> 5_Oxopentanoate + L_Glutamate  (cytosol)

4. glutarate-semialdehyde:NAD+ oxidoreductase (rxn01729), EC 1.2.1.20
   5_Oxopentanoate + H2O + NAD -> Glutarate + 2 H + NADH  (cytosol)

5. 6-Amino-2-oxohexanoate cyclation (rxn02916)
   2_Oxo_6_aminocaproate -> H2O + H + delta1_Piperideine_2_carboxylate  (cytosol)